One subsystem of Path2Models BMID000000141347, a genome-scale metabolic model of Idiomarina loihiensis (strain ATCC BAA-735 / DSM 15497 / L2-TR): 50 reactions and 65 genes.
The model assigns no subsystems; reactions are grouped by the KEGG pathway of their KEGG reaction, so a group may be only a fragment of its pathway. Arrows are two-way because the pipeline did not curate directions.

reaction | equation | compartment | EC | gene rule | PMID
L-Glutamate:ammonia ligase (ADP-forming) | H(+) + L-glutamine zwitterion + ADP + phosphate <-> NH4(+) + ATP + L-glutamate | intracellular | 6.3.1.2 | glnA [IL2437] or glsA [IL0352] or MetaCyc_GI0U_1973_MONOMER or MetaCyc_GI0U_2453_MONOMER | -
L-glutamate:NAD+ oxidoreductase (deaminating) | H2O + NAD(+) + L-glutamate <-> H(+) + NADH(2-) + NH4(+) + 2-oxoglutarate | intracellular | 1.4.1.2, 1.4.1.3, 1.4.1.4 | IL_RS06570 [IL1279] or gdhA [IL2338] or IL_RS05500 [IL1074] or gltB [IL1075] or IL_RS09190 [IL1791] or MetaCyc_GI0U_1287_MONOMER | -
L-Glutamate:NADP+ oxidoreductase (deaminating) | H2O + NADP(+) + L-glutamate <-> H(+) + NH4(+) + 2-oxoglutarate + NADPH | intracellular | 1.4.1.13, 1.4.1.2, 1.4.1.3, 1.4.1.4 | gdhA [IL2338] or IL_RS05500 [IL1074] or gltB [IL1075] or IL_RS06570 [IL1279] or IL_RS09190 [IL1791] or MetaCyc_GI0U_2594_MONOMER or MetaCyc_GI0U_1078_MONOMER or MetaCyc_GI0U_1079_MONOMER or MetaCyc_GI0U_2355_MONOMER | -
N2-Acetyl-L-ornithine:2-oxoglutarate aminotransferase | 2-oxoglutarate + N(2)-acetyl-L-ornithine zwitterion <-> 2-acetamido-5-oxopentanoate + L-glutamate | intracellular | 2.6.1.11 | IL_RS11915 [IL2318] or MetaCyc_GI0U_2335_MONOMER | -
N-acetyl-L-glutamate-5-semialdehyde:NADP+ 5-oxidoreductase (phosphrylating) | H(+) + N-acetyl-L-gamma-glutamyl phosphate(3-) + NADPH <-> 2-acetamido-5-oxopentanoate + NADP(+) + phosphate | intracellular | 1.2.1.38 | argC [IL0612] or MetaCyc_GI0U_610_MONOMER | -
(S)-1-pyrroline-5-carboxylate:NADP+ oxidoreductase | 2 H2O + (S)-1-pyrroline-5-carboxylate + NADP(+) <-> H(+) + NADPH + L-glutamate | intracellular | 1.5.1.12 | putA [IL1961] or MetaCyc_GI0U_1975_MONOMER | -
L-Glutamine amidohydrolase | H2O + L-glutamine zwitterion <-> NH4(+) + L-glutamate | intracellular | 1.4.1.13, 1.4.7.1, 3.5.1.2, 3.5.1.38, 4.3.3.6, 6.3.5.4, 6.3.5.5 | glsA [IL0352] or glnA [IL2437] or MetaCyc_GI0U_355_MONOMER or MetaCyc_GI0U_1535_MONOMER or MetaCyc_GI0U_2594_MONOMER or MetaCyc_GI0U_982_MONOMER or MetaCyc_GI0U_983_MONOMER or MetaCyc_GI0U_1078_MONOMER or MetaCyc_GI0U_1079_MONOMER | -
(S)-1-pyrroline-5-carboxylate:NAD+ oxidoreductase | 2 H2O + (S)-1-pyrroline-5-carboxylate + NAD(+) <-> H(+) + NADH(2-) + L-glutamate | intracellular | 1.5.1.-, 1.5.1.12 | putA [IL1961] | -
acetyl-CoA:L-glutamate N-acetyltransferase | H(+) + CoA + N-acetyl-L-glutamate(2-) <-> acetyl-CoA(4-) + L-glutamate | intracellular | 2.1.4.1, 2.3.1.1 | argH [IL0616] or MetaCyc_GI0U_614_MONOMER | -
L-erythro-4-hydroxyglutamate:2-oxoglutarate aminotransferase | 2-oxoglutarate + 4-hydroxy-L-glutamate(1-) <-> L-glutamate + D-4-hydroxy-2-oxoglutarate | intracellular | 2.6.1.1, 2.6.1.23 | IL_RS09190 [IL1791] | -
D-4-Hydroxy-2-oxoglutarate glyoxylate-lyase | pyruvate + glyoxylate <-> D-4-hydroxy-2-oxoglutarate | intracellular | 4.1.1.3, 4.1.2.14, 4.1.3.16 | IL_RS08865 [IL1734] or oadA [IL1735] or IL_RS08875 [IL1736] | -
D-Aspartate:2-oxoglutarate aminotransferase | 4-hydroxy-L-glutamate(1-) + oxaloacetate <-> D-4-hydroxy-2-oxoglutarate + D-aspartate(1-) | intracellular | 2.6.1.21 | IL_RS09190 [IL1791] | -
N-succinyl-L-glutamate amidohydrolase | succinate(2-) + L-glutamate <-> N-(3-carboxylatopropanoyl)-L-glutamate(3-) + H2O | intracellular | 3.5.1.96 | astE [IL1681] or MetaCyc_GI0U_1688_MONOMER | -
N-succinyl-L-glutamate 5-semialdehyde:NAD+ oxidoreductase | 2 H(+) + NADH(2-) + N-(3-carboxylatopropanoyl)-L-glutamate(3-) <-> N-succinyl-L-glutamic 5-semialdehyde(2-) + H2O + NAD(+) | intracellular | 1.2.1.71 | astD [IL2316] or MetaCyc_GI0U_2333_MONOMER | -
L-Proline:NAD+ 5-oxidoreductase | H(+) + H(+) + NADH(2-) + (S)-1-pyrroline-5-carboxylate <-> L-proline + NAD(+) | intracellular | 1.5.1.2, 1.5.99.8 | proC [IL1975] or putA [IL1961] | -
trans-4-Hydroxy-L-proline:NAD+ 5-oxidoreductase | H(+) + H(+) + NADH(2-) + 1-pyrroline-3-hydroxy-5-carboxylate <-> NAD(+) + trans-4-hydroxy-L-proline zwitterion | intracellular | 1.5.1.12, 1.5.1.2 | proC [IL1975] | -
trans-4-Hydroxy-L-proline:NADP+ 5-oxidoreductase | H(+) + H(+) + NADPH + 1-pyrroline-3-hydroxy-5-carboxylate <-> NADP(+) + trans-4-hydroxy-L-proline zwitterion | intracellular | 1.5.1.12, 1.5.1.2 | proC [IL1975] | -
trans-4-Hydroxy-L-proline:(acceptor) oxidoreductase | H(+) + FADH2 + 1-pyrroline-3-hydroxy-5-carboxylate <-> trans-4-hydroxy-L-proline zwitterion + FAD | intracellular | 1.5.-.-, 1.5.1.12, 1.5.99.8 | proC [IL1975] | -
L-Proline,2-oxoglutarate:oxygen oxidoreductase (4-hydroxylating) | CO(2) + succinate(2-) + trans-4-hydroxy-L-proline zwitterion <-> L-proline + 2-oxoglutarate + dioxygen | intracellular | 1.14.11.-, 1.14.11.2, 1.14.11.29 | MetaCyc_GI0U_244_MONOMER | -
N2-succinyl-L-ornithine:2-oxoglutarate 5-aminotransferase | N(2)-succinyl-L-ornithinate(1-) + 2-oxoglutarate <-> N-succinyl-L-glutamic 5-semialdehyde(2-) + L-glutamate | intracellular | 2.6.1.81 | - | -
L-Glutamate 5-semialdehyde:NAD+ oxidoreductase | H2O + L-glutamic 5-semialdehyde zwitterion + NAD(+) <-> 2 H(+) + NADH(2-) + L-glutamate | intracellular | 1.5.1.12 | putA [IL1961] | -
ATP:L-glutamate 5-phosphotransferase | ATP + L-glutamate <-> L-gamma-glutamyl phosphate(2-) + ADP | intracellular | 2.7.2.11 | proB [IL1985] or MetaCyc_GI0U_1999_MONOMER | -
L-glutamate-5-semialdehyde:NADP+ 5-oxidoreductase (phosphorylating) | H(+) + L-gamma-glutamyl phosphate(2-) + NADPH <-> L-glutamic 5-semialdehyde zwitterion + NADP(+) + phosphate | intracellular | 1.2.1.41 | IL_RS10210 [IL1986] or MetaCyc_GI0U_2000_MONOMER | -
R03314 | H(+) + H2O + (S)-1-pyrroline-5-carboxylate <-> L-glutamic 5-semialdehyde zwitterion | intracellular | - | - | -
L-Proline:NADP+ 5-oxidoreductase | 2 H(+) + (S)-1-pyrroline-5-carboxylate + NADPH <-> L-proline + NADP(+) | intracellular | 1.5.1.2 | proC [IL1975] or putA [IL1961] or MetaCyc_GI0U_1989_MONOMER | -
L-1-Pyrroline-3-hydroxy-5-carboxylate:NADP+ oxidoreductase | 2 H2O + NADP(+) + 1-pyrroline-3-hydroxy-5-carboxylate <-> H(+) + 4-hydroxy-L-glutamate(1-) + NADPH | intracellular | 1.5.1.12 | putA [IL1961] | -
L-1-Pyrroline-3-hydroxy-5-carboxylate:NAD+ oxidoreductase | 2 H2O + NAD(+) + 1-pyrroline-3-hydroxy-5-carboxylate <-> H(+) + NADH(2-) + 4-hydroxy-L-glutamate(1-) | intracellular | 1.5.1.-, 1.5.1.12 | putA [IL1961] or MetaCyc_GI0U_1975_MONOMER | -
L-erythro-4-Hydroxyglutamate:NAD+ oxidoreductase | H2O + L-4-hydroxyglutamate semialdehyde + NAD(+) <-> 2 H(+) + NADH(2-) + 4-hydroxy-L-glutamate(1-) | intracellular | 1.5.1.12, 1.5.99.8 | putA [IL1961] | -
4-aminobutanal:NAD+ 1-oxidoreductase | H2O + 4-ammoniobutanal + NAD(+) <-> 2 H(+) + NADH(2-) + 4-aminobutanoate | intracellular | 1.2.1.-, 1.2.1.19, 1.2.1.3 | IL_RS10245 [IL1993] | -
4-Aminobutyraldehyde:NAD+ oxidoreductase | H2O + 4-ammoniobutanal + NADP(+) <-> 2 H(+) + 4-aminobutanoate + NADPH | intracellular | 1.2.1.3 | IL_RS10245 [IL1993] | -
N4-Acetylaminobutanal:NAD+ oxidoreductase | 2 H(+) + NADH(2-) + 4-acetamidobutanoate <-> 4-acetamidobutanal + H2O + NAD(+) | intracellular | 1.2.1.3 | IL_RS10245 [IL1993] or MetaCyc_GI0U_73_MONOMER or MetaCyc_GI0U_2007_MONOMER | -
L-proline:(acceptor) oxidoreductase | H(+) + AH2 + (S)-1-pyrroline-5-carboxylate <-> L-proline + an oxidized electron acceptor | intracellular | 1.5.99.8 | putA [IL1961] or proC [IL1975] | -
L-ornithine ammonia-lyase (cyclizing; L-proline-forming) | L-ornithinium(1+) <-> L-proline + NH4(+) | intracellular | 4.3.1.12 | - | -
N2-succinyl-L-arginine iminohydrolase (decarboxylating) | 2 H(+) + N(2)-(3-carboxylatopropionyl)-L-arginine(1-) + 2 H2O <-> N(2)-succinyl-L-ornithinate(1-) + CO(2) + 2 NH4(+) | intracellular | 2.6.1.69, 3.5.3.23 | astB [IL1011] or MetaCyc_GI0U_1014_MONOMER | -
L-arginine carboxy-lyase (agmatine-forming) | H(+) + L-argininium(1+) <-> CO(2) + agmatinium(2+) | intracellular | 4.1.1.19 | speA [IL1213] or MetaCyc_GI0U_1221_MONOMER | -
Agmatine amidinohydrolase | H2O + agmatinium(2+) <-> urea + putrescine | intracellular | 3.5.3.11 | speB [IL1212] or MetaCyc_GI0U_1220_MONOMER | -
L-Arginine amidinohydrolase | H2O + L-argininium(1+) <-> L-ornithinium(1+) + urea | intracellular | 3.5.3.1 | MetaCyc_GI0U_2470_MONOMER | -
Carbamoyl-phosphate:L-ornithine carbamoyltransferase | H(+) + L-citrulline zwitterion + phosphate <-> L-ornithinium(1+) + carbamoyl phosphate(2-) | intracellular | 2.1.3.3 | IL_RS03110 [IL0614] or MetaCyc_GI0U_612_MONOMER | -
N2-Acetyl-L-ornithine amidohydrolase | H2O + N(2)-acetyl-L-ornithine zwitterion <-> L-ornithinium(1+) + acetate | intracellular | 3.5.1.14, 3.5.1.16 | argE [IL0611] or MetaCyc_GI0U_609_MONOMER | -
N2-Acetyl-L-ornithine:L-glutamate N-acetyltransferase | L-ornithinium(1+) + N-acetyl-L-glutamate(2-) <-> N(2)-acetyl-L-ornithine zwitterion + L-glutamate | intracellular | 2.3.1.35 | argE [IL0611] | -
N-acetyl-L-citrulline amidohydrolase | H2O + N-acetyl-L-citrullinate <-> L-citrulline zwitterion + acetate | intracellular | 3.5.1.16, 3.5.1.- | argE [IL0611] or MetaCyc_GI0U_609_MONOMER | -
L-Citrulline:L-aspartate ligase (AMP-forming) | H(+) + diphosphate(3-) + AMP + (N(omega)-L-arginino)succinate(1-) <-> L-citrulline zwitterion + ATP + L-aspartate(1-) | intracellular | 6.3.4.5 | IL_RS03115 [IL0615] or MetaCyc_GI0U_613_MONOMER | -
ATP:carbamate phosphotransferase | 2 H(+) + carbamoyl phosphate(2-) + ADP <-> CO(2) + NH4(+) + ATP | intracellular | 2.7.2.2 | - | -
carboxyspermidine carboxy-lyase (spermidine-forming) | H(+) + carboxyspermidine <-> spermidine(3+) + CO(2) | intracellular | 4.1.1.-, 4.1.1.96 | nspC [IL2000] | -
carboxynorspermidine carboxy-lyase (norspermidine-forming) | H(+) + carboxynorspermidine <-> CO(2) + bis(3-azaniumylpropyl)azanium | intracellular | 4.1.1.-, 4.1.1.96 | nspC [IL2000] or MetaCyc_GI0U_2014_MONOMER | -
urea-1-carboxylate amidohydrolase | 3 H(+) + urea-1-carboxylate + H2O <-> 2 CO(2) + 2 NH4(+) | intracellular | 3.5.1.54 | MetaCyc_GI0U_1489_MONOMER or MetaCyc_GI0U_1490_MONOMER | -
4-Guanidinobutanamide amidohydrolase | H2O + 4-guanidiniumylbutanamide(1+) <-> 4-guanidinobutanoic acid zwitterion + NH4(+) | intracellular | 3.5.1.4 | MetaCyc_GI0U_2597_MONOMER or MetaCyc_GI0U_1985_MONOMER | -
ATP:N-acetyl-L-glutamate 5-phosphotransferase | ATP + N-acetyl-L-glutamate(2-) <-> N-acetyl-L-gamma-glutamyl phosphate(3-) + ADP | intracellular | 2.7.2.8 | argB [IL0613] or MetaCyc_GI0U_611_MONOMER | -
succinyl-CoA:L-arginine N2-succinyltransferase | H(+) + CoA + N(2)-(3-carboxylatopropionyl)-L-arginine(1-) <-> L-argininium(1+) + succinyl-CoA(5-) | intracellular | 2.3.1.109 | astA [IL2317] | -
2-(Nomega-L-arginino)succinate arginine-lyase (fumarate-forming) | L-argininium(1+) + fumarate(2-) <-> (N(omega)-L-arginino)succinate(1-) | intracellular | 4.3.2.1 | argH [IL0616] | -

Genes: IL_RS03115, MetaCyc_GI0U_613_MONOMER, argH, IL_RS06570, gdhA, IL_RS05500, gltB, IL_RS09190, MetaCyc_GI0U_1287_MONOMER, MetaCyc_GI0U_2594_MONOMER, MetaCyc_GI0U_1078_MONOMER, MetaCyc_GI0U_1079_MONOMER, MetaCyc_GI0U_2355_MONOMER, glnA, glsA, MetaCyc_GI0U_1973_MONOMER, MetaCyc_GI0U_2453_MONOMER, MetaCyc_GI0U_355_MONOMER, MetaCyc_GI0U_1535_MONOMER, MetaCyc_GI0U_982_MONOMER, MetaCyc_GI0U_983_MONOMER, putA, MetaCyc_GI0U_1975_MONOMER, IL_RS03110, MetaCyc_GI0U_612_MONOMER, MetaCyc_GI0U_614_MONOMER, argB, MetaCyc_GI0U_611_MONOMER, argC, MetaCyc_GI0U_610_MONOMER, IL_RS11915, MetaCyc_GI0U_2335_MONOMER, argE, MetaCyc_GI0U_609_MONOMER, proC, MetaCyc_GI0U_1989_MONOMER, IL_RS08865, oadA, IL_RS08875, speA, MetaCyc_GI0U_1221_MONOMER, speB, MetaCyc_GI0U_1220_MONOMER, astA, astB, MetaCyc_GI0U_1014_MONOMER, astD, MetaCyc_GI0U_2333_MONOMER, astE, MetaCyc_GI0U_1688_MONOMER, proB, MetaCyc_GI0U_1999_MONOMER, IL_RS10210, MetaCyc_GI0U_2000_MONOMER, IL_RS10245, MetaCyc_GI0U_73_MONOMER, MetaCyc_GI0U_2007_MONOMER, nspC, MetaCyc_GI0U_2014_MONOMER, MetaCyc_GI0U_2470_MONOMER, MetaCyc_GI0U_2597_MONOMER, MetaCyc_GI0U_1985_MONOMER, MetaCyc_GI0U_244_MONOMER, MetaCyc_GI0U_1489_MONOMER, MetaCyc_GI0U_1490_MONOMER

Subsystem: Arginine and proline metabolism